Nicotinate and nicotinamide metabolism in Desulfurella acetivorans A63
Subsystem of KBase model GCF_000517565.1, a genome-scale metabolic model of Desulfurella acetivorans A63. It holds 11 reactions and 10 genes.
The model file names no subsystems; reactions are grouped by the subsystem or pathway that their identifiers have in BiGG, VMH, KEGG or MetaCyc, so a group may be only a fragment of its pathway.

- Phosphate + N-Ribosylnicotinamide ⇌ H+ + Nicotinamide + Ribose 1-phosphate in the cytosol. N-Ribosylnicotinamide:orthophosphate ribosyltransferase (EC 2.4.2.1), encoded by DESACE_RS00145.
- H2O + Nicotinamide → NH3 + Niacin in the cytosol. Nicotinamide amidohydrolase (EC 3.5.1.19, 3.5.1.4), encoded by DESACE_RS02635.
- Phosphate + Nicotinate D-ribonucleoside ⇌ H+ + Niacin + Ribose 1-phosphate in the cytosol. Nicotinate D-ribonucleoside:orthophosphate ribosyltransferase (EC 2.4.2.1), encoded by DESACE_RS00145.
- PPi + Nicotinate ribonucleotide ⇌ PRPP + Niacin in the cytosol. Nicotinate D-ribonucleotide:diphosphate phosphoribosyltransferase (EC 2.4.2.11), encoded by DESACE_RS01175.
- H+ + PRPP + Quinolinate → CO2 + PPi + Nicotinate ribonucleotide in the cytosol. Nicotinate-nucleotide:pyrophosphate phosphoribosyltransferase (carboxylating) (EC 2.4.2.19), encoded by DESACE_RS02410.
- ATP + Nicotinate ribonucleotide ⇌ PPi + Deamido-NAD in the cytosol. ATP:nicotinamide-nucleotide adenylyltransferase (EC 2.7.7.1, 2.7.7.18), encoded by DESACE_RS07080.
- H2O + ATP + L-Glutamine + Deamido-NAD → NAD + PPi + AMP + L-Glutamate + 2 H+ in the cytosol. Deamido-NAD+:L-glutamine amido-ligase (AMP-forming) (EC 6.3.5.1), encoded by DESACE_RS02415.
- ATP + NH3 + Deamido-NAD → NAD + PPi + AMP + 2 H+ in the cytosol. deamido-NAD+:ammonia ligase (AMP-forming) (EC 6.3.1.5, 6.3.5.1), encoded by DESACE_RS02420.
- ATP + NAD ⇌ NADP + ADP + H+ in the cytosol. ATP:NAD+ 2'-phosphotransferase (EC 2.7.1.23), encoded by DESACE_RS03715.
- O2 + L-Aspartate → H2O2 + H+ + Iminoaspartate in the cytosol. L-aspartate:oxygen oxidoreductase (EC 1.4.3.16), encoded by DESACE_RS07455.
- Glycerone-phosphate + Iminoaspartate → 2 H2O + Phosphate + Quinolinate in the cytosol. glycerone phosphate:iminosuccinate alkyltransferase (cyclizing) (EC 2.5.1.72), encoded by DESACE_RS02405.